Glycosaminoglycan degradation in an organism that the file does not name
Subsystem of Halo_GEM_v2 (Halo-GEM), a genome-scale metabolic model of an organism that the file does not name. It holds 3 reactions and 1 gene.

1. R07809_c (R07809), EC 3.2.1.52
   H2O + G13074 <=> N-Acetyl-D-glucosamine + G01391  (cytosol)
   Genes: TD01GL001680

2. R10831, EC 3.2.1.52
   H2O + G00711 <=> N-Acetyl-D-glucosamine + G10008  (cytosol)
   Genes: TD01GL001680

3. R07810_c (R07810), EC 3.2.1.52
   H2O + G13073 <=> N-acetyl-D-glucosamine 6-sulfate + G01391  (cytosol)
   Genes: TD01GL001680